BiGGr 562_33466: Purine and Pyrimidine Biosynthesis
Organism: Escherichia coli (genome 562.33466)
26 reactions and 21 genes.
The model file names no subsystems; reactions are grouped by the subsystem or pathway that their identifiers have in BiGG, VMH, KEGG or MetaCyc, so a group may be only a fragment of its pathway.

reaction | equation | compartment | EC | gene rule | PMID
dihydroorotase | (S)-dihydroorotate + water <=> N-carbamoyl-L-aspartate(2-) + hydron | cytosol | 3.5.2.3 | DIPFPMMO_03685 | -
orotidine-5'-phosphate decarboxylase | hydron + orotidine 5'-phosphate(3-) => carbon dioxide + uridine 5'-monophosphate(2-) | cytosol | 4.1.1.23 | DIPFPMMO_03943 | -
GMP reductase | guanosine 5'-monophosphate(2-) + 2 hydron + NADPH(4-) => IMP(2-) + NADP(3-) + ammonium | cytosol | 1.7.1.7 | DIPFPMMO_02675 | -
IMP cyclohydrolase | water + IMP(2-) <=> 5-formamido-1-(5-phospho-D-ribosyl)imidazole-4-carboxamide(2-) | cytosol | 2.1.2.3, 3.5.4.10 | DIPFPMMO_02168 | -
phosphoribosylaminoimidazolecarboxamide formyltransferase | (6R)-10-formyltetrahydrofolate(2-) + 5-amino-1-(5-phospho-D-ribosyl)imidazole-4-carboxamide(2-) <=> 5-formamido-1-(5-phospho-D-ribosyl)imidazole-4-carboxamide(2-) + (6S)-5,6,7,8-tetrahydrofolate(2-) | cytosol | 2.1.2.3 | DIPFPMMO_02168 | -
phosphoribosylglycinamide formyltransferase | (6R)-10-formyltetrahydrofolate(2-) + N(1)-(5-phospho-beta-D-ribosyl)glycinamide(1-) <=> N(2)-formyl-N(1)-(5-phospho-beta-D-ribosyl)glycinamide(2-) + hydron + (6S)-5,6,7,8-tetrahydrofolate(2-) | cytosol | 2.1.2.2 | DIPFPMMO_00584 | -
phosphoribosylformylglycinamidine synthase | ATP(4-) + N(2)-formyl-N(1)-(5-phospho-beta-D-ribosyl)glycinamide(2-) + L-glutamine + water => ADP(3-) + 2-formamido-N(1)-(5-O-phosphonato-beta-D-ribosyl)acetamidine + L-glutamate(1-) + hydron + hydrogenphosphate | cytosol | 6.3.5.3 | DIPFPMMO_00643 | -
phosphoribosylglycinamide synthase | ATP(4-) + glycine + 5-phospho-beta-D-ribosylaminium(1-) <=> ADP(3-) + N(1)-(5-phospho-beta-D-ribosyl)glycinamide(1-) + hydron + hydrogenphosphate | cytosol | 6.3.4.13 | DIPFPMMO_02167 | -
GAR transformylase-T | ATP(4-) + formate + N(1)-(5-phospho-beta-D-ribosyl)glycinamide(1-) => ADP(3-) + N(2)-formyl-N(1)-(5-phospho-beta-D-ribosyl)glycinamide(2-) + hydron + hydrogenphosphate | cytosol | 2.1.2, 2.1.2.- | DIPFPMMO_04470 | -
IMP dehydrogenase | water + IMP(2-) + NAD(1-) => hydron + NADH(2-) + 5'-xanthylate(2-) | cytosol | 1.1.1.205 | DIPFPMMO_00593 | -
GMP synthase | ATP(4-) + L-glutamine + water + 5'-xanthylate(2-) => adenosine 5'-monophosphate(2-) + L-glutamate(1-) + guanosine 5'-monophosphate(2-) + 2 hydron + diphosphate(3-) | cytosol | 6.3.5.2 | DIPFPMMO_00592 | -
adenylsuccinate lyase | N(6)-(1,2-dicarboxylatoethyl)-AMP(4-) <=> adenosine 5'-monophosphate(2-) + fumarate(2-) | cytosol | 4.3.2.2 | DIPFPMMO_03753 | -
adenylosuccinate lyase | SAICAR(4-) <=> 5-amino-1-(5-phospho-D-ribosyl)imidazole-4-carboxamide(2-) + fumarate(2-) | cytosol | 4.3.2.2 | DIPFPMMO_03753 | -
Fumarate dependent DHORD | (S)-dihydroorotate + fumarate(2-) => orotate + succinate(2-) | cytosol | 1.3.98.1 | - | -
orotate phosphoribosyltransferase | orotidine 5'-phosphate(3-) + diphosphate(3-) <=> orotate + 5-O-phosphonato-alpha-D-ribofuranosyl diphosphate(5-) | cytosol | 2.4.2.10 | DIPFPMMO_01771 | -
glutamine phosphoribosyldiphosphate amidotransferase | L-glutamine + water + 5-O-phosphonato-alpha-D-ribofuranosyl diphosphate(5-) => L-glutamate(1-) + diphosphate(3-) + 5-phospho-beta-D-ribosylaminium(1-) | cytosol | 2.4.2.14 | DIPFPMMO_00410 | -
GMP synthase | ATP(4-) + ammonium + 5'-xanthylate(2-) => adenosine 5'-monophosphate(2-) + guanosine 5'-monophosphate(2-) + 2 hydron + diphosphate(3-) | cytosol | 6.3.5.2 | DIPFPMMO_00592 | -
adenylosuccinate synthase | L-aspartate(1-) + GTP(4-) + IMP(2-) => N(6)-(1,2-dicarboxylatoethyl)-AMP(4-) + GDP(3-) + 2 hydron + hydrogenphosphate | cytosol | 6.3.4.4 | DIPFPMMO_02343 | -
dihydroorotic acid (menaquinone-8) | (S)-dihydroorotate + menaquinone-8 => menaquinol-8 + orotate | cytosol | - | DIPFPMMO_03569 | -
phosphoribosylaminoimidazole carboxylase (mutase rxn) | 5-amino-1-(5-phosphonato-D-ribosyl)imidazole-4-carboxylate <=> 5-carboxylatoamino-1-(5-O-phosphonato-D-ribosyl)imidazole(3-) | cytosol | 5.4.99.18 | DIPFPMMO_03092 | -
dihydoorotic acid dehydrogenase (quinone8) | (S)-dihydroorotate + ubiquinone-8 => orotate + ubiquinol-8 | cytosol | - | DIPFPMMO_03569 | -
CTP synthase (glutamine) | ATP(4-) + L-glutamine + water + UTP(4-) => ADP(3-) + CTP(4-) + L-glutamate(1-) + 2 hydron + hydrogenphosphate | cytosol | 6.3.4.2 | DIPFPMMO_00845 | -
phosphoribosylaminoimidazolesuccinocarboxamide synthase | 5-amino-1-(5-phosphonato-D-ribosyl)imidazole-4-carboxylate + L-aspartate(1-) + ATP(4-) => SAICAR(4-) + ADP(3-) + hydron + hydrogenphosphate | cytosol | 6.3.2.6 | DIPFPMMO_00556 | -
yUMP synthetase | D-ribofuranose 5-phosphate(2-) + uracil <=> water + pseudouridine 5'-phosphate(2-) | cytosol | - | DIPFPMMO_00271 | -
pseudouridine kinase | ATP(4-) + pseudouridine => ADP(3-) + hydron + pseudouridine 5'-phosphate(2-) | cytosol | - | DIPFPMMO_00272 | -
Purine Nucleoside Phorphoramidase | N(epsilon)-(5'-guanylyl)-N(alpha)-acetyl-L-lysine methyl ester(1-) + water => guanosine 5'-monophosphate(2-) + N(alpha)-acetyl-L-lysine methyl ester(1+) | cytosol | - | DIPFPMMO_03725 | -

Genes: DIPFPMMO_03685, DIPFPMMO_03943, DIPFPMMO_03569, DIPFPMMO_01771, DIPFPMMO_02168, DIPFPMMO_00593, DIPFPMMO_03092, DIPFPMMO_03753, DIPFPMMO_00845, DIPFPMMO_02343, DIPFPMMO_00592, DIPFPMMO_04470, DIPFPMMO_00410, DIPFPMMO_02675, DIPFPMMO_00584, DIPFPMMO_02167, DIPFPMMO_00643, DIPFPMMO_00556, DIPFPMMO_00271, DIPFPMMO_00272, DIPFPMMO_03725